Biosynthesis of unsaturated fatty acids in Mycobacterium longobardum
Subsystem of 1108812.3 (emmamglass/ProbioticsAndWomensHealth), a genome-scale metabolic model of Mycobacterium longobardum. It holds 5 reactions and 32 genes.
The model file names no subsystems; reactions are grouped by the subsystem or pathway that their identifiers have in BiGG, VMH, KEGG or MetaCyc, so a group may be only a fragment of its pathway.
Gene identifiers with a prefix, such as rhod:AOT96_05900, appear to be sequence matches in KEGG and can belong to other species.

1. rxn07573, EC 1.1.1.-
   3-Oxostearoyl-CoA + NADPH + H+ ⇌ 3-Hydroxystearoyl-CoA + NADP  (cytosol)
   Genes: rhod:AOT96_05900 or mhib:MHIB_13650 or mter:4434518_03717 or gph:GEMMAAP_10890 or mhib:MHIB_27120 or spoa:EQM13_17665 or sclf:BB341_01470 or rer:RER_51740 or brw:GOP56_10450 or amn:RAM_07280 or erz:ER308_18280 or mhas:MHAS_03642 or mkn:MKAN_15770 or cthm:CFE_0983 or amd:AMED_4941 or sma:SAVERM_7259 or nhl:Nhal_3411 or mthn:4412656_03540 or mkr:MKOR_21940 or pyg:AWM70_19180 or sky:D0C37_29520 or sti:Sthe_2845 or aym:YM304_17120 or dwd:DSCW_59070 or mhib:MHIB_29980 or lne:FZC33_06020 or mter:4434518_00211 or mauu:NCTC10437_04370 or mjd:JDM601_3393

2. rxn07725, EC 4.2.1.-
   (6Z,9Z,12Z,15Z,18Z,21Z)-3-Hydroxytetracosahexa-6,9,12,15,18,21- enoyl-CoA ⇌ (2E,6Z,9Z,12Z,15Z,18Z,21Z)-Tetracosahepta-2,6,9,12,15,18,21-enoyl- CoA + H2O  (cytosol)
   Genes: mhib:MHIB_02690

3. rxn07724, EC 1.3.3.6
   (2E,6Z,9Z,12Z,15Z,18Z,21Z)-Tetracosahepta-2,6,9,12,15,18,21-enoyl- CoA + FADH2 → (6Z,9Z,12Z,15Z,18Z,21Z)-Tetracosahexaenoyl-CoA + FAD  (cytosol)
   Genes: mter:4434518_01483 or cdo:CDOO_09020

4. rxn07741, EC 4.2.1.-
   (6Z,9Z,12Z,15Z,18Z)-3-Hydroxytetracosapenta-6,9,12,15,18-enoyl-CoA ⇌ (2E,6Z,9Z,12Z,15Z,18Z)-Tetracosahexa-2,6,9,12,15,18-enoyl-CoA + H2O  (cytosol)
   Genes: mhib:MHIB_02690

5. rxn07740, EC 1.3.3.6
   (2E,6Z,9Z,12Z,15Z,18Z)-Tetracosahexa-2,6,9,12,15,18-enoyl-CoA + FADH2 → (6Z,9Z,12Z,15Z,18Z)-Tetracosapentaenoyl-CoA + FAD  (cytosol)
   Genes: mter:4434518_01483 or cdo:CDOO_09020

Genes: rhod:AOT96_05900, mhib:MHIB_13650, mter:4434518_03717, gph:GEMMAAP_10890, mhib:MHIB_27120, spoa:EQM13_17665, sclf:BB341_01470, rer:RER_51740, brw:GOP56_10450, amn:RAM_07280, erz:ER308_18280, mhas:MHAS_03642, mkn:MKAN_15770, cthm:CFE_0983, amd:AMED_4941, sma:SAVERM_7259, nhl:Nhal_3411, mthn:4412656_03540, mkr:MKOR_21940, pyg:AWM70_19180, sky:D0C37_29520, sti:Sthe_2845, aym:YM304_17120, dwd:DSCW_59070, mhib:MHIB_29980, lne:FZC33_06020, mter:4434518_00211, mauu:NCTC10437_04370, mjd:JDM601_3393, mhib:MHIB_02690, mter:4434518_01483, cdo:CDOO_09020